Alanine and Aspartate Metabolism in an organism or community that the file does not name
Subsystem of B_clarus (behzadk/ParaGEM), a genome-scale metabolic model of an organism or community that the file does not name. It holds 9 reactions and 13 genes.
The model file names no subsystems; reactions are grouped by the subsystem or pathway that their identifiers have in BiGG, VMH, KEGG or MetaCyc, so a group may be only a fragment of its pathway.

reaction | equation | compartment | EC | gene rule | PMID
ALAR: Alanine racemase | L-Alanine <=> D-Alanine | cytosol | 5.1.1.1 | EGF49590_1 | -
ALATA_L: L-alanine transaminase | 2-Oxoglutarate + L-Alanine <=> L-Glutamate + Pyruvate | cytosol | 2.6.1.2 | EGF52377_1 | -
ASPTA: Aspartate transaminase | 2-Oxoglutarate + L-Aspartate <=> L-Glutamate + Oxaloacetate | cytosol | 2.6.1.1 | EGF49219_1 or EGF50067_1 or EGF50903_1 or EGF52377_1 or EGF52774_1 or EGF53412_1 | -
ASNNpp: L-asparaginase | L-Asparagine + H2O => L-Aspartate + Ammonium | periplasm | 3.5.1.38 | EGF49172_1 or EGF53073_1 | -
ASNN: L-asparaginase | L-Asparagine + H2O => L-Aspartate + Ammonium | cytosol | 3.5.1.38 | EGF49172_1 or EGF53073_1 | -
ASNS1: Asparagine synthase (glutamine-hydrolysing) | L-Aspartate + ATP + L-Glutamine + H2O => AMP + L-Asparagine + L-Glutamate + H+ + Diphosphate | cytosol | 6.3.5.4 | EGF49223_1 | -
ASNS2: Asparagine synthetase | L-Aspartate + ATP + Ammonium => AMP + L-Asparagine + H+ + Diphosphate | cytosol | 6.3.1.1 | EGF49666_1 | -
ASPO1: L-aspartate oxidase | L-Aspartate + H2O + O2 => Hydrogen peroxide + Ammonium + Oxaloacetate | cytosol | 1.4.3.2 | EGF51372_1 | -
ASPT: L-aspartase | L-Aspartate => Fumarate + Ammonium | cytosol | 4.3.1.1 | EGF53075_1 | -